AGORA2 Staphylococcus aureus M1359: Valine, leucine, and isoleucine metabolism
Organism: Staphylococcus aureus M1359
33 reactions and 26 genes.

1. (S)-2-methylbutanoyl-CoA:enzyme N6-(dihydrolipoyl)lysine S-(2-methylbutanoyl)transferase, EC 2.3.1.168
   2-methylbutanoyl-CoA(4-) + dihydrolipoamide <=> S-(2-Methylbutanoyl)-dihydrolipoamide + Coenzyme A  (cytosol)
   Genes: U7W_RS15515

2. 3-methylbutanoyl-CoA:enzyme N6-(dihydrolipoyl)lysine, EC 2.3.1.168
   dihydrolipoamide + Isovaleryl-CoA <=> S-(2-Methylbutanoyl)-dihydrolipoamide + Coenzyme A  (cytosol)
   Genes: U7W_RS15515

3. LPAMMBT2, EC 1.2.4.4
   2-Methyl-1-hydroxybutyl-TPP + lipoamide <=> S-(2-Methylbutanoyl)-dihydrolipoamide + Thiamine diphosphate  (cytosol)
   Genes: U7W_RS15520 and U7W_RS15525

4. Branched-chain alpha-keto acid dehydrogenase, E1 component, beta subunit (EC 1.2.4.4)
   3-methyl-2-oxobutanoate + proton + Thiamine diphosphate => 2-Methyl-1-hydroxypropyl-TPP + Carbon dioxide  (cytosol)
   Genes: U7W_RS15525 and U7W_RS15520

5. LPAMMPT, EC 1.2.4.4
   2-Methyl-1-hydroxypropyl-TPP + lipoamide <=> S-(2-Methylpropanoyl)-dihydrolipoamide + Thiamine diphosphate  (cytosol)
   Genes: U7W_RS15525 and U7W_RS15520

6. 2-methylpropanoyl-coa[c]:enzyme N6-(dihydrolipoyl)lysine, EC 2.3.1.168
   dihydrolipoamide + isobutyryl-CoA(4-) <=> S-(2-Methylpropanoyl)-dihydrolipoamide + Coenzyme A  (cytosol)
   Genes: U7W_RS15515

7. 3 methyl 2 oxopentanoate decarboxylase, EC 1.2.4.4
   3-methyl-2-oxopentanoate + proton + Thiamine diphosphate => 2-Methyl-1-hydroxybutyl-TPP + Carbon dioxide  (cytosol)
   Genes: U7W_RS15520 and U7W_RS15525

8. 4-methyl-2-oxopentanoate decarboxylase, EC 1.2.4.4
   4-methyl-2-oxopentanoate + proton + Thiamine diphosphate => 3-Methyl-1-hydroxybutyl-TPP + Carbon dioxide  (cytosol)
   Genes: U7W_RS15525 and U7W_RS15520

9. LPAMMBT, EC 1.2.4.4
   3-Methyl-1-hydroxybutyl-TPP + lipoamide <=> S-(3-Methylbutanoyl)-dihydrolipoamide + Thiamine diphosphate  (cytosol)
   Genes: U7W_RS15520 and U7W_RS15525

10. (S)-2-Aceto-2-hydroxybutanoate pyruvate-lyase (carboxylating), EC 2.2.1.6
   2-Oxobutanoate + Hydroxy ethyl Thiamin diphosphate <=> (S)-2-Aceto-2-hydroxybutanoate + Thiamine diphosphate  (cytosol)
   Genes: 1158489.3.190_6.peg or 1158489.3.191_7.peg

11. (S)-2-Aceto-2-hydroxybutanoate isomerase, EC 1.1.1.86, 5.4.99.3
   (S)-2-Aceto-2-hydroxybutanoate <=> (R)-3-Hydroxy-3-methyl-2-oxopentanoate  (cytosol)
   Genes: U7W_RS04960

12. (R)-2,3-Dihydroxy-3-methylpentanoate:NADP+ oxidoreductase, EC 1.1.1.86
   (R)-2,3-Dihydroxy-3-methylpentanoate + Nicotinamide adenine dinucleotide phosphate <=> (R)-3-Hydroxy-3-methyl-2-oxopentanoate + proton + Nicotinamide adenine dinucleotide phosphate - reduced  (cytosol)
   Genes: U7W_RS04960

13. ketol-acid reductoisomerase (2-Acetolactate), EC 1.1.1.86
   (S)-2-Aceto-2-hydroxybutanoate + proton + Nicotinamide adenine dinucleotide phosphate - reduced <=> (R)-2,3-Dihydroxy-3-methylpentanoate + Nicotinamide adenine dinucleotide phosphate  (cytosol)
   Genes: 1158489.3.192.peg

14. Dihydroxy-acid dehydratase (2,3-dihydroxy-3-methylpentanoate), EC 4.2.1.9
   (R)-2,3-Dihydroxy-3-methylpentanoate => 3-methyl-2-oxopentanoate + Water  (cytosol)
   Genes: 1158489.3.189.peg

15. Isoleucine Transaminase, EC 2.6.1.42
   2-Oxoglutarate + L-isoleucine <=> 3-methyl-2-oxopentanoate + L-glutamate  (cytosol)
   Genes: 1158489.3.1361_18.peg

16. Leucine Transaminase, EC 2.6.1.42, 2.6.1.6, 2.6.1.67
   2-Oxoglutarate + L-leucine <=> 4-methyl-2-oxopentanoate + L-glutamate  (cytosol)
   Genes: 1158489.3.1361_18.peg

17. Valine Transaminase, EC 2.6.1.42, 2.6.1.6
   2-Oxoglutarate + L-valine <=> 3-methyl-2-oxobutanoate + L-glutamate  (cytosol)
   Genes: 1158489.3.1361_18.peg

18. 3-methyl-2-oxobutanoate synthase, EC 2.3.3.13, 4.1.3.12
   3-Carboxy-3-hydroxy-4-methylpentanoate + Coenzyme A + proton <=> 3-methyl-2-oxobutanoate + Acetyl-CoA + Water  (cytosol)
   Genes: 1158489.3.193.peg

19. pyruvatethiamin diphosphate acetaldehydetransferase, EC 2.2.1.6
   proton + Pyruvate + Thiamine diphosphate => Carbon dioxide + Hydroxy ethyl Thiamin diphosphate  (cytosol)
   Genes: U7W_RS09060 or (U7W_RS04950 and U7W_RS04955) or U7W_RS05725 or (U7W_RS13300 and U7W_RS13305)

20. 2-Acetolactate pyruvate-lyase (carboxylating), EC 2.2.1.6
   (S)-2-Acetolactate + Thiamine diphosphate <=> Hydroxy ethyl Thiamin diphosphate + Pyruvate  (cytosol)
   Genes: 1158489.3.190_6.peg or 1158489.3.191_7.peg

21. Lipoamide synthase, EC 1.2.4.1
   S-Acetyldihydrolipoamide + Thiamine diphosphate => Hydroxy ethyl Thiamin diphosphate + lipoamide  (cytosol)
   Genes: U7W_RS13305 and U7W_RS13300

22. (S)-2-methylbutanoyl-CoA:oxygen 2,3-oxidoreductase, EC 1.3.8.1
   2 2-methylbutanoyl-CoA(4-) + O2 => 2 2-methylcrotonoyl-CoA(4-) + 2 Water  (cytosol)
   Genes: U7W_RS08995 or U7W_RS06090

23. dihydroxy-acid dehydratase (2,3-dihydroxy-3-methylbutanoate), EC 4.2.1.9
   (R)-2,3-Dihydroxy-3-methylbutanoate => 3-methyl-2-oxobutanoate + Water  (cytosol)
   Genes: 1158489.3.189.peg

24. 3 hydroxyisobutyrate dehydrogenase, EC 1.1.1.31
   3-hydroxy-2-methylpropanoate + Nicotinamide adenine dinucleotide => 2-methyl-3-oxopropanoate + proton + Nicotinamide adenine dinucleotide - reduced  (cytosol)
   Genes: U7W_RS09275 or U7W_RS06390

25. (2R,3S)-3-methylmalate:NAD+ oxidoreductase
   D-erythro-3-Methylmalate + Nicotinamide adenine dinucleotide => 2-Oxobutanoate + Carbon dioxide + Nicotinamide adenine dinucleotide - reduced  (cytosol)
   Genes: 1158489.3.194.peg

26. 3-isopropylmalate dehydrogenase (EC 1.1.1.85)
   3-Carboxy-2-hydroxy-4-methylpentanoate + Nicotinamide adenine dinucleotide <=> 3-Carboxy-4-methyl-2-oxopentanoate + proton + Nicotinamide adenine dinucleotide - reduced  (cytosol)
   Genes: 1158489.3.194.peg

27. 2-Oxo-4-methyl-3-carboxypentanoate decarboxylation, EC 1.1.1.85
   3-Carboxy-4-methyl-2-oxopentanoate + proton => 4-methyl-2-oxopentanoate + Carbon dioxide  (cytosol)

28. 3-isopropylmalate dehydratase, EC 4.2.1.33
   3-Carboxy-2-hydroxy-4-methylpentanoate <=> 2-Isopropylmaleate + Water  (cytosol)
   Genes: 1158489.3.195_15.peg or 1158489.3.196_16.peg

29. 2-isopropylmalate hydratase, EC 4.2.1.33
   2-Isopropylmaleate + Water <=> 3-Carboxy-3-hydroxy-4-methylpentanoate  (cytosol)
   Genes: 1158489.3.195_15.peg or 1158489.3.196_16.peg

30. ketol-acid reductoisomerase (2,3-dihydroxy-3-methylbutanoate), EC 1.1.1.86
   (R)-2,3-Dihydroxy-3-methylbutanoate + Nicotinamide adenine dinucleotide phosphate <=> (S)-2-Acetolactate + proton + Nicotinamide adenine dinucleotide phosphate - reduced  (cytosol)
   Genes: 1158489.3.192.peg

31. (S)-2-Acetolactate isomerase, EC 5.4.99.3, 1.1.1.86
   (S)-2-Acetolactate <=> 2-Oxo-3-hydroxyisovalerate  (cytosol)
   Genes: 1158489.3.192.peg

32. ketol-acid reductoisomerase (2,3-dihydroxy-3-methylbutanoate), EC 1.1.1.86
   (R)-2,3-Dihydroxy-3-methylbutanoate + Nicotinamide adenine dinucleotide phosphate <=> 2-Oxo-3-hydroxyisovalerate + proton + Nicotinamide adenine dinucleotide phosphate - reduced  (cytosol)
   Genes: 1158489.3.192.peg

33. 2-Methylacetyl-CoA thiolase, EC 2.3.1.16
   2-methylacetoacetyl-CoA(4-) + Coenzyme A => Acetyl-CoA + Propanoyl-CoA  (cytosol)
   Genes: U7W_RS09870 or U7W_RS10915 or U7W_RS09270

Genes: U7W_RS04960, U7W_RS15515, U7W_RS15525, U7W_RS15520, 1158489.3.193.peg, 1158489.3.190_6.peg, 1158489.3.191_7.peg, U7W_RS09060, U7W_RS04950, U7W_RS04955, U7W_RS05725, U7W_RS13300, U7W_RS13305, U7W_RS08995, U7W_RS06090, 1158489.3.192.peg, 1158489.3.189.peg, U7W_RS09275, U7W_RS06390, 1158489.3.1361_18.peg, 1158489.3.194.peg, 1158489.3.195_15.peg, 1158489.3.196_16.peg, U7W_RS09870, U7W_RS10915, U7W_RS09270